Cell Envelope Biosynthesis in Achromobacter xylosoxidans
Subsystem of Achromobacter xylosoxidans GCA_000165835.1 (cristalzucsd/Achromobacter_xylosoxidans), a genome-scale metabolic model of Achromobacter xylosoxidans. It holds 109 reactions and 52 genes.
The model file names no subsystems; reactions are grouped by the subsystem or pathway that their identifiers have in BiGG, VMH, KEGG or MetaCyc, so a group may be only a fragment of its pathway.

1. Phosphoglucosamine mutase (PGAMT), EC 5.4.2.10
   D-Glucosamine 1-phosphate <=> D-Glucosamine 6-phosphate  (cytoplasm)
   Genes: G_ADP18284__46__1 [ADP18284.1]
   Rhea 23427, 23425; KEGG R02060; MetaNetX MNXR102526

2. UTP-glucose-1-phosphate uridylyltransferase (irreversible) (GALUi), EC 2.7.7.9, 2.7.7.64
   H+ + UTP + D-Glucose 1-phosphate => Diphosphate + UDPglucose  (cytoplasm)
   Genes: G_ADP14355__46__1 [ADP14355.1]
   Rhea 19889, 19892; KEGG R00289; MetaNetX MNXR143121

3. UDPglucose 6-dehydrogenase (UDPGD), EC 1.1.1.22
   2 Nicotinamide adenine dinucleotide + UDPglucose + H2O => 3 H+ + 2 Nicotinamide adenine dinucleotide - reduced + UDP-D-glucuronate  (cytoplasm)
   Genes: G_ADP13591__46__1 [ADP13591.1] or G_ADP13595__46__1 [ADP13595.1]
   Rhea 23598, 23599; KEGG R00286; MetaNetX MNXR141783

4. Undecaprenyl-phosphate glucose phosphotransferase (UDPGPT)
   UDPglucose + Undecaprenyl phosphate <=> Undecaprenol-diphosphate-glucose + UMP  (cytoplasm)
   Genes: G_ADP17798__46__1 [ADP17798.1]

5. Glucosamine-1-phosphate N-acetyltransferase (G1PACT), EC 2.3.1.4, 2.3.1.157
   D-Glucosamine 1-phosphate + Acetyl-CoA => H+ + N-Acetyl-D-glucosamine 1-phosphate + Coenzyme A  (cytoplasm)
   Genes: G_ADP13589__46__1 [ADP13589.1]
   MetaNetX MNXR99841

6. UDP-N-acetylglucosamine diphosphorylase (UAGDP), EC 2.7.7.23
   H+ + N-Acetyl-D-glucosamine 1-phosphate + UTP => Diphosphate + UDP-N-acetyl-D-glucosamine  (cytoplasm)
   Genes: G_ADP13589__46__1 [ADP13589.1]
   MetaNetX MNXR105033

7. UDP-N-acetylglucosamine 1-carboxyvinyltransferase (UAGCVT), EC 2.5.1.7
   Phosphoenolpyruvate + UDP-N-acetyl-D-glucosamine => Phosphate + UDP-N-acetyl-3-O-(1-carboxyvinyl)-D-glucosamine  (cytoplasm)
   Genes: G_ADP17147__46__1 [ADP17147.1] or G_ADP13552__46__1 [ADP13552.1]
   Rhea 18681, 18682; KEGG R00660; MetaNetX MNXR105032

8. UDP-N-acetylenolpyruvoylglucosamine reductase (UAPGR), EC 1.3.1.98
   H+ + UDP-N-acetyl-3-O-(1-carboxyvinyl)-D-glucosamine + Nicotinamide adenine dinucleotide phosphate - reduced => UDP-N-acetylmuramate + Nicotinamide adenine dinucleotide phosphate  (cytoplasm)
   Rhea 12251, 12250; KEGG R03192; MetaNetX MNXR141027

9. UDP-N-acetylmuramoyl-L-alanine synthetase (UAMAS), EC 6.3.2.8
   UDP-N-acetylmuramate + ATP + L-Alanine => H+ + ADP + Phosphate + UDP-N-acetylmuramoyl-L-alanine  (cytoplasm)
   Genes: G_ADP14140__46__1 [ADP14140.1]
   Rhea 23372, 23374; KEGG R03193; MetaNetX MNXR141024

10. UDP-N-acetylmuramoyl-L-alanyl-D-glutamate synthetase (UAMAGS), EC 6.3.2.9
   ATP + UDP-N-acetylmuramoyl-L-alanine + D-Glutamate => H+ + ADP + Phosphate + UDP-N-acetylmuramoyl-L-alanyl-D-glutamate  (cytoplasm)
   Genes: G_ADP14137__46__1 [ADP14137.1]
   Rhea 16430, 16429; KEGG R02783; MetaNetX MNXR105038

11. UDP-N-acetylmuramoyl-L-alanyl-D-glutamyl-meso-2,6-diaminopimelate synthetase (UAAGDS), EC 6.3.2.13
   ATP + Meso-2,6-Diaminoheptanedioate + UDP-N-acetylmuramoyl-L-alanyl-D-glutamate => H+ + ADP + Phosphate + UDP-N-acetylmuramoyl-L-alanyl-D-gamma-glutamyl-meso-2,6-diaminopimelate  (cytoplasm)
   Genes: G_ADP14135__46__1 [ADP14135.1]
   MetaNetX MNXR105013

12. UDP-N-acetylmuramoyl-L-alanyl-D-glutamyl-meso-2,6-diaminopimeloyl-D-alanyl-D-alanine synthetase (UGMDDS), EC 6.3.2.10
   ATP + UDP-N-acetylmuramoyl-L-alanyl-D-gamma-glutamyl-meso-2,6-diaminopimelate + D-Alanyl-D-alanine => H+ + ADP + Phosphate + UDP-N-acetylmuramoyl-L-alanyl-D-glutamyl-meso-2,6-diaminopimeloyl-D-alanyl-D-alanine  (cytoplasm)
   Genes: G_ADP14135__46__1 [ADP14135.1]
   MetaNetX MNXR105094

13. Phospho-N-acetylmuramoyl-pentapeptide-transferase (meso-2,6-diaminopimelate) (PAPPT3), EC 2.7.8.13
   UDP-N-acetylmuramoyl-L-alanyl-D-glutamyl-meso-2,6-diaminopimeloyl-D-alanyl-D-alanine + Undecaprenyl phosphate => UMP + Undecaprenyl-diphospho-N-acetylmuramoyl-L-alanyl-D-glutamyl-meso-2,6-diaminopimeloyl-D-alanyl-D-alanine  (cytoplasm)
   Genes: G_ADP14136__46__1 [ADP14136.1]
   MetaNetX MNXR102373

14. UDP-N-acetylglucosamine-N-acetylmuramyl-(pentapeptide)pyrophosphoryl-undecaprenol N-acetylglucosamine transferase (UAGPT3), EC 2.4.1.227
   Undecaprenyl-diphospho-N-acetylmuramoyl-L-alanyl-D-glutamyl-meso-2,6-diaminopimeloyl-D-alanyl-D-alanine + UDP-N-acetyl-D-glucosamine => H+ + Undecaprenyl-diphospho-N-acetylmuramoyl-(N-acetylglucosamine)-L-ala-D-glu-meso-2,6-diaminopimeloyl-D-ala-D-ala + UDP  (cytoplasm)
   Genes: G_ADP14139__46__1 [ADP14139.1]
   Rhea 31228, 31227; KEGG R05032, R06174; MetaNetX MNXR139325

15. UDP-N-acetylglucosamine 2-epimerase (UAG2E), EC 5.1.3.14
   UDP-N-acetyl-D-glucosamine <=> UDP-N-acetyl-D-mannosamine  (cytoplasm)
   Genes: G_ADP15028__46__1 [ADP15028.1]
   Rhea 17214, 17215; KEGG R00420; MetaNetX MNXR141025

16. UDP-N-acetyl-D-mannosamine oxidoreductase (UACMAMO), EC 1.1.1.336
   2 Nicotinamide adenine dinucleotide + UDP-N-acetyl-D-mannosamine + H2O => 3 H+ + UDP-N-acetyl-D-mannosaminouronate + 2 Nicotinamide adenine dinucleotide - reduced  (cytoplasm)
   Genes: G_ADP18915__46__1 [ADP18915.1]
   Rhea 25782, 25780; KEGG R03317; MetaNetX MNXR141283

17. UDP-N-acetylglucosamine:undecaprenylphosphate N-acetylglucosamine -1-phosphate transferase (ACGAMT)
   UDP-N-acetyl-D-glucosamine + Undecaprenyl phosphate => UMP + Undecaprenyl diphospho N-acetyl-glucosamine  (cytoplasm)
   Genes: G_ADP18916__46__1 [ADP18916.1]
   MetaNetX MNXR95251

18. Glutamine-fructose-6-phosphate transaminase (GF6PTA), EC 2.6.1.16
   L-Glutamine + D-Fructose 6-phosphate => L-Glutamate + D-Glucosamine 6-phosphate  (cytoplasm)
   Genes: G_ADP13594__46__1 [ADP13594.1]
   MetaNetX MNXR100107

19. Glutamate racemase (GLUR), EC 5.1.1.3
   D-Glutamate <=> L-Glutamate  (cytoplasm)
   Rhea 12813, 12814; KEGG R00260; MetaNetX MNXR100288

20. Mannose-1-phosphate guanylyltransferase (GDP) (MAN1PT2), EC 2.7.7.22
   H+ + D-Mannose 1-phosphate + GDP => Phosphate + GDP-D-mannose  (cytoplasm)
   Genes: G_ADP17800__46__1 [ADP17800.1]
   Rhea 12906, 12908; KEGG R00883; MetaNetX MNXR101376

21. GDP-D-mannose dehydratase (GMAND), EC 4.2.1.47
   GDP-D-mannose => H2O + GDP-4-dehydro-6-deoxy-D-mannose  (cytoplasm)
   Genes: G_ADP17802__46__1 [ADP17802.1]
   Rhea 23823, 23822; KEGG R00888; MetaNetX MNXR100377

22. GDP-4-dehydro-6-deoxy-D-mannose epimerase (GDMANE), EC 5
   GDP-4-dehydro-6-deoxy-D-mannose => GDP-4-oxo-L-fucose  (cytoplasm)
   Genes: G_ADP17803__46__1 [ADP17803.1]
   MetaNetX MNXR100087

23. GDP-4-oxo-L-fucose reductase (GOFUCR), EC 1.1.1.271
   H+ + GDP-4-oxo-L-fucose + Nicotinamide adenine dinucleotide phosphate - reduced => Nicotinamide adenine dinucleotide phosphate + GDP-L-fucose  (cytoplasm)
   Genes: G_ADP17803__46__1 [ADP17803.1]
   MetaNetX MNXR100393

24. Myo-inositol 1-phosphatase (MI1PP), EC 3.1.3.25
   1D-myo-Inositol 1-phosphate + H2O => Phosphate + Myo-Inositol  (cytoplasm)
   Genes: G_ADP14164__46__1 [ADP14164.1] or G_ADP17871__46__1 [ADP17871.1]
   Rhea 27670, 27671; KEGG R01185; MetaNetX MNXR101570

25. Fatty-acid-CoA ligase (hexadecanoate transport via vectoral Co-A coupling) (FACOAL160t2pp)
   Hexadecanoate (n-C16:0) [periplasm] + H+ [periplasm] + ATP [cytoplasm] + Coenzyme A [cytoplasm] => H+ [cytoplasm] + Diphosphate [cytoplasm] + Palmitoyl-CoA (n-C16:0CoA) [cytoplasm] + AMP [cytoplasm]
   Genes: G_ADP14163__46__1 [ADP14163.1] or G_ADP14240__46__1 [ADP14240.1] or G_ADP14306__46__1 [ADP14306.1] or G_ADP15836__46__1 [ADP15836.1] or G_ADP16360__46__1 [ADP16360.1] or G_ADP16974__46__1 [ADP16974.1] or G_ADP17265__46__1 [ADP17265.1] or G_ADP17823__46__1 [ADP17823.1] or G_ADP17723__46__1 [ADP17723.1] or G_ADP17723__46__1 [ADP17723.1] or G_ADP13869__46__1 [ADP13869.1] or G_ADP19482__46__1 [ADP19482.1]
   Rhea 51716, 51719; MetaNetX MNXR99155

26. Fatty-acid-CoA thioesterase (hexadecanoate) (FACOAE160), EC 3.1.2.22, 3.1.2.2
   Palmitoyl-CoA (n-C16:0CoA) + H2O => H+ + Hexadecanoate (n-C16:0) + Coenzyme A  (cytoplasm)
   Genes: G_ADP13676__46__1 [ADP13676.1]
   Rhea 16648, 16645; KEGG R01274; MetaNetX MNXR99131

27. Acyl-[acyl-carrier-protein] synthetase  (n-C16:0) (AACPS3), EC 6.2.1.20
   ATP + Hexadecanoate (n-C16:0) + Acyl carrier protein => Diphosphate + AMP + Palmitoyl-ACP (n-C16:0ACP)  (cytoplasm)
   Genes: G_ADP14886__46__1 [ADP14886.1]
   MetaNetX MNXR95142

28. 3-oxoacyl-[acyl-carrier-protein] synthase (n-C18:0) (3OAS180), EC 2.3.1.41
   H+ + Malonyl-[acyl-carrier protein] + Palmitoyl-ACP (n-C16:0ACP) => 3-Oxooctadecanoyl-[acyl-carrier protein] + CO2 + Acyl carrier protein  (cytoplasm)
   Genes: G_ADP15666__46__1 [ADP15666.1] or G_ADP19619__46__1 [ADP19619.1]
   MetaNetX MNXR94961

29. 3-oxoacyl-[acyl-carrier-protein] reductase (n-C18:0) (3OAR180), EC 1.1.1.100
   H+ + Nicotinamide adenine dinucleotide phosphate - reduced + 3-Oxooctadecanoyl-[acyl-carrier protein] <=> (R)-3-Hydroxyoctadecanoyl-[acyl-carrier protein] + Nicotinamide adenine dinucleotide phosphate  (cytoplasm)
   Genes: G_ADP14885__46__1 [ADP14885.1] or G_ADP15667__46__1 [ADP15667.1]
   MetaNetX MNXR94948

30. 3-hydroxyacyl-[acyl-carrier-protein] dehydratase (n-C18:0) (3HAD180), EC 4.2.1.61, 4.2.1.-, 2.3.1.-
   (R)-3-Hydroxyoctadecanoyl-[acyl-carrier protein] => Trans-octadec-2-enoyl-[acyl-carrier protein] + H2O  (cytoplasm)
   Genes: G_ADP16132__46__1 [ADP16132.1]
   KEGG R07764; MetaNetX MNXR94883

31. Enoyl-[acyl-carrier-protein] reductase (NADH) (n-C18:0) (EAR180x), EC 1.3.1.9
   H+ + Trans-octadec-2-enoyl-[acyl-carrier protein] + Nicotinamide adenine dinucleotide - reduced => Nicotinamide adenine dinucleotide + Octadecanoyl-ACP (n-C18:0ACP)  (cytoplasm)
   Genes: G_ADP14049__46__1 [ADP14049.1] or G_ADP16712__46__1 [ADP16712.1] or G_ADP18419__46__1 [ADP18419.1]
   MetaNetX MNXR97859

32. Enoyl-[acyl-carrier-protein] reductase (NADPH) (n-C18:0) (EAR180y), EC 1.3.1.10
   H+ + Trans-octadec-2-enoyl-[acyl-carrier protein] + Nicotinamide adenine dinucleotide phosphate - reduced => Nicotinamide adenine dinucleotide phosphate + Octadecanoyl-ACP (n-C18:0ACP)  (cytoplasm)
   Genes: G_ADP18123__46__1 [ADP18123.1] or G_ADP18420__46__1 [ADP18420.1]
   MetaNetX MNXR97860

33. Acyl-[acyl-carrier-protein] synthetase (n-C14:0) (AACPS1), EC 6.2.1.20
   ATP + Tetradecanoate (n-C14:0) + Acyl carrier protein => Diphosphate + AMP + Myristoyl-ACP (n-C14:0ACP)  (cytoplasm)
   Genes: G_ADP14886__46__1 [ADP14886.1]
   MetaNetX MNXR95138

34. 3-oxoacyl-[acyl-carrier-protein] synthase (n-C16:0) (3OAS160), EC 2.3.1.86
   H+ + Malonyl-[acyl-carrier protein] + Myristoyl-ACP (n-C14:0ACP) => 3-Oxohexadecanoyl-[acyl-carrier protein] + CO2 + Acyl carrier protein  (cytoplasm)
   Genes: G_ADP14887__46__1 [ADP14887.1]
   MetaNetX MNXR94959

35. 3-oxoacyl-[acyl-carrier-protein] reductase (n-C16:0) (3OAR160), EC 2.3.1.86, 2.3.1.-, 2.3.1.85, 1.1.1.100
   H+ + Nicotinamide adenine dinucleotide phosphate - reduced + 3-Oxohexadecanoyl-[acyl-carrier protein] <=> Nicotinamide adenine dinucleotide phosphate + R-3-hydroxypalmitoyl-[acyl-carrier protein]  (cytoplasm)
   Genes: G_ADP14885__46__1 [ADP14885.1]
   KEGG R04543; MetaNetX MNXR94946

36. 3-hydroxyacyl-[acyl-carrier-protein] dehydratase (n-C16:0) (3HAD160), EC 2.3.1.85, 2.3.1.86, 4.2.1.61, 4.2.1.59, 2.3.1.-
   R-3-hydroxypalmitoyl-[acyl-carrier protein] => Trans-Hexadec-2-enoyl-[acyl-carrier protein] + H2O  (cytoplasm)
   Genes: G_ADP16132__46__1 [ADP16132.1]
   KEGG R04544; MetaNetX MNXR94881

37. Enoyl-[acyl-carrier-protein] reductase (NADPH) (n-C16:0) (EAR160y), EC 1.3.1.10
   H+ + Trans-Hexadec-2-enoyl-[acyl-carrier protein] + Nicotinamide adenine dinucleotide phosphate - reduced => Nicotinamide adenine dinucleotide phosphate + Palmitoyl-ACP (n-C16:0ACP)  (cytoplasm)
   Genes: G_ADP18419__46__1 [ADP18419.1]
   MetaNetX MNXR97856

38. Enoyl-[acyl-carrier-protein] reductase (NADH) (n-C16:0) (EAR160x), EC 1.3.1.9
   H+ + Trans-Hexadec-2-enoyl-[acyl-carrier protein] + Nicotinamide adenine dinucleotide - reduced => Nicotinamide adenine dinucleotide + Palmitoyl-ACP (n-C16:0ACP)  (cytoplasm)
   Genes: G_ADP14049__46__1 [ADP14049.1] or G_ADP16712__46__1 [ADP16712.1] or G_ADP18419__46__1 [ADP18419.1]
   MetaNetX MNXR97855

39. Acyl-[acyl-carrier-protein] synthetase  (n-C14:1) (AACPS2), EC 6.2.1.20
   ATP + Tetradecenoate (n-C14:1) + Acyl carrier protein => Cis-tetradec-7-enoyl-[acyl-carrier protein] (n-C14:1) + Diphosphate + AMP  (cytoplasm)
   Genes: G_ADP14886__46__1 [ADP14886.1]
   MetaNetX MNXR95141

40. 3-oxoacyl-[acyl-carrier-protein] synthase (n-C16:1) (3OAS161), EC 2.3.1.41
   H+ + Cis-tetradec-7-enoyl-[acyl-carrier protein] (n-C14:1) + Malonyl-[acyl-carrier protein] => 3-oxo-cis-palm-9-eoyl-[acyl-carrier protein] + CO2 + Acyl carrier protein  (cytoplasm)
   Genes: G_ADP15666__46__1 [ADP15666.1] or G_ADP19619__46__1 [ADP19619.1]
   MetaNetX MNXR94960

41. 3-oxoacyl-[acyl-carrier-protein] reductase (n-C16:1) (3OAR161), EC 1.1.1.100
   H+ + 3-oxo-cis-palm-9-eoyl-[acyl-carrier protein] + Nicotinamide adenine dinucleotide phosphate - reduced => (R)-3-hydroxy-cis-palm-9-eoyl-[acyl-carrier protein] + Nicotinamide adenine dinucleotide phosphate  (cytoplasm)
   Genes: G_ADP14885__46__1 [ADP14885.1] or G_ADP15667__46__1 [ADP15667.1]
   MetaNetX MNXR94947

42. 3-hydroxyacyl-[acyl-carrier-protein] dehydratase (n-C16:1) (3HAD161), EC 4.2.1.61
   (R)-3-hydroxy-cis-palm-9-eoyl-[acyl-carrier protein] => Trans-3-cis-9-palmitoleoyl-[acyl-carrier protein] + H2O  (cytoplasm)
   Genes: G_ADP16132__46__1 [ADP16132.1]
   MetaNetX MNXR94882

43. Enoyl-[acyl-carrier-protein] reductase (NADH) (n-C16:1) (EAR161x), EC 1.3.1.9
   H+ + Trans-3-cis-9-palmitoleoyl-[acyl-carrier protein] + Nicotinamide adenine dinucleotide - reduced => Nicotinamide adenine dinucleotide + Cis-hexadec-9-enoyl-[acyl-carrier protein] (n-C16:1)  (cytoplasm)
   Genes: G_ADP14049__46__1 [ADP14049.1] or G_ADP16712__46__1 [ADP16712.1] or G_ADP18419__46__1 [ADP18419.1]
   MetaNetX MNXR97857

44. 3-oxoacyl-[acyl-carrier-protein] synthase (n-C18:1) (3OAS181), EC 2.3.1.179
   H+ + Cis-hexadec-9-enoyl-[acyl-carrier protein] (n-C16:1) + Malonyl-[acyl-carrier protein] => 3-oxo-cis-vacc-11-enoyl-[acyl-carrier protein] + CO2 + Acyl carrier protein  (cytoplasm)
   Genes: G_ADP14887__46__1 [ADP14887.1]
   MetaNetX MNXR94962

45. 3-oxoacyl-[acyl-carrier-protein] reductase (n-C18:1) (3OAR181), EC 1.1.1.100
   H+ + 3-oxo-cis-vacc-11-enoyl-[acyl-carrier protein] + Nicotinamide adenine dinucleotide phosphate - reduced => Nicotinamide adenine dinucleotide phosphate + (R)-3-hydroxy-cis-vacc-11-enoyl-[acyl-carrier protein]  (cytoplasm)
   Genes: G_ADP14885__46__1 [ADP14885.1] or G_ADP15667__46__1 [ADP15667.1]
   MetaNetX MNXR94949

46. 3-hydroxyacyl-[acyl-carrier-protein] dehydratase (n-C18:1) (3HAD181), EC 4.2.1.61
   (R)-3-hydroxy-cis-vacc-11-enoyl-[acyl-carrier protein] => Trans-3-cis-11-vacceoyl-[acyl-carrier protein] + H2O  (cytoplasm)
   Genes: G_ADP16132__46__1 [ADP16132.1]
   MetaNetX MNXR94884

47. Enoyl-[acyl-carrier-protein] reductase (NADH) (n-C18:1) (EAR181x), EC 1.3.1.9
   H+ + Trans-3-cis-11-vacceoyl-[acyl-carrier protein] + Nicotinamide adenine dinucleotide - reduced => Nicotinamide adenine dinucleotide + Cis-octadec-11-enoyl-[acyl-carrier protein] (n-C18:1)  (cytoplasm)
   Genes: G_ADP14049__46__1 [ADP14049.1] or G_ADP16712__46__1 [ADP16712.1] or G_ADP18419__46__1 [ADP18419.1]
   MetaNetX MNXR97861

48. Enoyl-[acyl-carrier-protein] reductase (NADPH) (n-C18:1) (EAR181y), EC 1.3.1.10
   H+ + Trans-3-cis-11-vacceoyl-[acyl-carrier protein] + Nicotinamide adenine dinucleotide phosphate - reduced => Nicotinamide adenine dinucleotide phosphate + Cis-octadec-11-enoyl-[acyl-carrier protein] (n-C18:1)  (cytoplasm)
   Genes: G_ADP18419__46__1 [ADP18419.1]
   MetaNetX MNXR97862

49. Acyl-[acyl-carrier-protein] synthetase  (n-C16:1) (AACPS4)
   Hexadecenoate (n-C16:1) + ATP + Acyl carrier protein => Cis-hexadec-9-enoyl-[acyl-carrier protein] (n-C16:1) + Diphosphate + AMP  (cytoplasm)
   Genes: G_ADP14886__46__1 [ADP14886.1]
   MetaNetX MNXR95143

50. Acyl-[acyl-carrier-protein] synthetase  (n-C18:1) (AACPS5)
   Octadecenoate (n-C18:1) + ATP + Acyl carrier protein => Diphosphate + Cis-octadec-11-enoyl-[acyl-carrier protein] (n-C18:1) + AMP  (cytoplasm)
   Genes: G_ADP14886__46__1 [ADP14886.1]
   MetaNetX MNXR95144

51. Acyl-[acyl-carrier-protein] synthetase  (n-C10:0) (AACPS8), EC 6.2.1.20
   Decanoate (n-C10:0) + ATP + Acyl carrier protein => Diphosphate + Decanoyl-ACP (n-C10:0ACP) + AMP  (cytoplasm)
   Genes: G_ADP15126__46__1 [ADP15126.1]
   MetaNetX MNXR95147

52. 3-oxoacyl-[acyl-carrier-protein] synthase (n-C12:0) (3OAS120), EC 2.3.1.86
   H+ + Decanoyl-ACP (n-C10:0ACP) + Malonyl-[acyl-carrier protein] => 3-Oxododecanoyl-[acyl-carrier protein] + CO2 + Acyl carrier protein  (cytoplasm)
   Genes: G_ADP14887__46__1 [ADP14887.1]
   MetaNetX MNXR94955

53. 3-oxoacyl-[acyl-carrier-protein] reductase (n-C12:0) (3OAR120), EC 2.3.1.86, 2.3.1.-, 2.3.1.85, 1.1.1.100
   H+ + Nicotinamide adenine dinucleotide phosphate - reduced + 3-Oxododecanoyl-[acyl-carrier protein] <=> Nicotinamide adenine dinucleotide phosphate + (R)-3-Hydroxydodecanoyl-[acyl-carrier protein]  (cytoplasm)
   Genes: G_ADP14885__46__1 [ADP14885.1]
   KEGG R04964; MetaNetX MNXR94942

54. 3-hydroxyacyl-[acyl-carrier-protein] dehydratase (n-C12:0) (3HAD120), EC 2.3.1.85, 4.2.1.58, 4.2.1.60, 2.3.1.86, 4.2.1.61, 4.2.1.59, 2.3.1.-
   (R)-3-Hydroxydodecanoyl-[acyl-carrier protein] => H2O + Trans-Dodec-2-enoyl-[acyl-carrier protein]  (cytoplasm)
   Genes: G_ADP16132__46__1 [ADP16132.1]
   KEGG R04965; MetaNetX MNXR94877

55. Enoyl-[acyl-carrier-protein] reductase (NADPH) (n-C12:0) (EAR120y), EC 2.3.1.86
   H+ + Trans-Dodec-2-enoyl-[acyl-carrier protein] + Nicotinamide adenine dinucleotide phosphate - reduced => Nicotinamide adenine dinucleotide phosphate + Dodecanoyl-ACP (n-C12:0ACP)  (cytoplasm)
   Genes: G_ADP18419__46__1 [ADP18419.1]
   MetaNetX MNXR97848

56. 3-oxoacyl-[acyl-carrier-protein] synthase (n-C14:0) (3OAS140), EC 2.3.1.86
   H+ + Dodecanoyl-ACP (n-C12:0ACP) + Malonyl-[acyl-carrier protein] => 3-Oxotetradecanoyl-[acyl-carrier protein] + CO2 + Acyl carrier protein  (cytoplasm)
   Genes: G_ADP14887__46__1 [ADP14887.1]
   MetaNetX MNXR94957

57. 3-oxoacyl-[acyl-carrier-protein] reductase (n-C14:0) (3OAR140), EC 2.3.1.86, 2.3.1.-, 2.3.1.85, 1.1.1.100
   H+ + Nicotinamide adenine dinucleotide phosphate - reduced + 3-Oxotetradecanoyl-[acyl-carrier protein] <=> Nicotinamide adenine dinucleotide phosphate + (R)-3-Hydroxytetradecanoyl-[acyl-carrier protein]  (cytoplasm)
   Genes: G_ADP14885__46__1 [ADP14885.1]
   KEGG R04566; MetaNetX MNXR94944

58. 3-hydroxyacyl-[acyl-carrier-protein] dehydratase (n-C14:0) (3HAD140), EC 2.3.1.85, 2.3.1.86, 4.2.1.61, 4.2.1.59, 2.3.1.-
   (R)-3-Hydroxytetradecanoyl-[acyl-carrier protein] => H2O + Trans-Tetradec-2-enoyl-[acyl-carrier protein]  (cytoplasm)
   Genes: G_ADP16132__46__1 [ADP16132.1]
   KEGG R04568; MetaNetX MNXR94879

59. Enoyl-[acyl-carrier-protein] reductase (NADH) (n-C14:0) (EAR140x), EC 2.3.1.-
   H+ + Trans-Tetradec-2-enoyl-[acyl-carrier protein] + Nicotinamide adenine dinucleotide - reduced => Nicotinamide adenine dinucleotide + Myristoyl-ACP (n-C14:0ACP)  (cytoplasm)
   Genes: G_ADP18419__46__1 [ADP18419.1]
   MetaNetX MNXR97851

60. Enoyl-[acyl-carrier-protein] reductase (NADPH) (n-C14:0) (EAR140y), EC 2.3.1.86
   H+ + Trans-Tetradec-2-enoyl-[acyl-carrier protein] + Nicotinamide adenine dinucleotide phosphate - reduced => Nicotinamide adenine dinucleotide phosphate + Myristoyl-ACP (n-C14:0ACP)  (cytoplasm)
   Genes: G_ADP18419__46__1 [ADP18419.1]
   MetaNetX MNXR97852

61. Acyl-[acyl-carrier-protein] synthetase  (n-C8:0) (AACPS9), EC 6.2.1.
   Octanoate (n-C8:0) + ATP + Acyl carrier protein => Diphosphate + Octanoyl-ACP (n-C8:0ACP) + AMP  (cytoplasm)
   Genes: G_ADP14886__46__1 [ADP14886.1] and G_ADP13946__46__1 [ADP13946.1]
   MetaNetX MNXR95148

62. 3-oxoacyl-[acyl-carrier-protein] synthase (n-C10:0) (3OAS100), EC 2.3.1.86
   H+ + Octanoyl-ACP (n-C8:0ACP) + Malonyl-[acyl-carrier protein] => 3-Oxodecanoyl-[acyl-carrier protein] + CO2 + Acyl carrier protein  (cytoplasm)
   Genes: G_ADP14887__46__1 [ADP14887.1]
   MetaNetX MNXR94954

63. 3-oxoacyl-[acyl-carrier-protein] reductase (n-C10:0) (3OAR100), EC 2.3.1.86, 2.3.1.-, 2.3.1.85, 1.1.1.100
   H+ + 3-Oxodecanoyl-[acyl-carrier protein] + Nicotinamide adenine dinucleotide phosphate - reduced <=> Nicotinamide adenine dinucleotide phosphate + (R)-3-Hydroxydecanoyl-[acyl-carrier protein]  (cytoplasm)
   Genes: G_ADP14885__46__1 [ADP14885.1] or G_ADP15667__46__1 [ADP15667.1]
   KEGG R04534; MetaNetX MNXR94941

64. 3-hydroxyacyl-[acyl-carrier-protein] dehydratase (n-C10:0) (3HAD100), EC 2.3.1.85, 4.2.1.58, 4.2.1.60, 2.3.1.86, 4.2.1.61, 4.2.1.59, 2.3.1.-
   (R)-3-Hydroxydecanoyl-[acyl-carrier protein] => Trans-Dec-2-enoyl-[acyl-carrier protein] + H2O  (cytoplasm)
   Genes: G_ADP16132__46__1 [ADP16132.1]
   KEGG R04535; MetaNetX MNXR94876

65. Enoyl-[acyl-carrier-protein] reductase (NADPH) (n-C10:0) (EAR100y), EC 2.3.1.86
   H+ + Trans-Dec-2-enoyl-[acyl-carrier protein] + Nicotinamide adenine dinucleotide phosphate - reduced => Nicotinamide adenine dinucleotide phosphate + Decanoyl-ACP (n-C10:0ACP)  (cytoplasm)
   Genes: G_ADP18419__46__1 [ADP18419.1]
   MetaNetX MNXR97846

66. Enoyl-[acyl-carrier-protein] reductase (NADH) (n-C10:0) (EAR100x), EC 2.3.1.-
   H+ + Trans-Dec-2-enoyl-[acyl-carrier protein] + Nicotinamide adenine dinucleotide - reduced => Nicotinamide adenine dinucleotide + Decanoyl-ACP (n-C10:0ACP)  (cytoplasm)
   Genes: G_ADP18419__46__1 [ADP18419.1]
   MetaNetX MNXR97845

67. Acyl-[acyl-carrier-protein] synthetase  (n-C18:0) (AACPS6), EC 6.2.1.20
   Octadecanoate (n-C18:0) + ATP + Acyl carrier protein => Diphosphate + Octadecanoyl-ACP (n-C18:0ACP) + AMP  (cytoplasm)
   Genes: G_ADP14886__46__1 [ADP14886.1]
   MetaNetX MNXR95145

68. Acyl-[acyl-carrier-protein] synthetase  (n-C12:0) (AACPS7), EC 6.2.1.
   ATP + Dodecanoate (n-C12:0) + Acyl carrier protein => Diphosphate + Dodecanoyl-ACP (n-C12:0ACP) + AMP  (cytoplasm)
   Genes: G_ADP14886__46__1 [ADP14886.1]
   MetaNetX MNXR95146

69. Enoyl-[acyl-carrier-protein] reductase (NADH) (n-C12:0) (EAR120x), EC 2.3.1.-
   H+ + Trans-Dodec-2-enoyl-[acyl-carrier protein] + Nicotinamide adenine dinucleotide - reduced => Nicotinamide adenine dinucleotide + Dodecanoyl-ACP (n-C12:0ACP)  (cytoplasm)
   Genes: G_ADP18419__46__1 [ADP18419.1]
   MetaNetX MNXR97847

70. Enoyl-[acyl-carrier-protein] reductase (NADPH) (n-C16:1) (EAR161y), EC 1.3.1.10
   H+ + Trans-3-cis-9-palmitoleoyl-[acyl-carrier protein] + Nicotinamide adenine dinucleotide phosphate - reduced => Cis-hexadec-9-enoyl-[acyl-carrier protein] (n-C16:1) + Nicotinamide adenine dinucleotide phosphate  (cytoplasm)
   Genes: G_ADP18419__46__1 [ADP18419.1]
   MetaNetX MNXR97858

71. Fatty-acid-CoA ligase (octadecanoate transport via vectoral Co-A coupling) (FACOAL180t2pp)
   H+ [periplasm] + ATP [cytoplasm] + Octadecanoate (n-C18:0) [periplasm] + Coenzyme A [cytoplasm] => H+ [cytoplasm] + Diphosphate [cytoplasm] + Stearoyl-CoA (n-C18:0CoA) [cytoplasm] + AMP [cytoplasm]
   Genes: G_ADP14163__46__1 [ADP14163.1] or G_ADP14240__46__1 [ADP14240.1] or G_ADP14306__46__1 [ADP14306.1] or G_ADP15836__46__1 [ADP15836.1] or G_ADP16360__46__1 [ADP16360.1] or G_ADP16974__46__1 [ADP16974.1] or G_ADP17265__46__1 [ADP17265.1] or G_ADP17823__46__1 [ADP17823.1] or G_ADP17723__46__1 [ADP17723.1] or G_ADP17723__46__1 [ADP17723.1] or G_ADP13869__46__1 [ADP13869.1] or G_ADP19482__46__1 [ADP19482.1]
   Rhea 51723, 51720; MetaNetX MNXR99167

72. Undecaprenyl-diphosphatase (UDCPDP)
   Undecaprenyl diphosphate + H2O => H+ + Phosphate + Undecaprenyl phosphate  (cytoplasm)
   Genes: G_ADP17859__46__1 [ADP17859.1]
   Rhea 17069, 17070; MetaNetX MNXR105042

73. Undecaprenyl-diphosphatase (periplasm) (UDCPDPpp)
   Undecaprenyl diphosphate + H2O => H+ + Undecaprenyl phosphate + Phosphate  (periplasm)
   Genes: G_ADP17859__46__1 [ADP17859.1]
   Rhea 17069, 17070; MetaNetX MNXR105042

74. Fatty-acid-CoA ligase (octanoate transport via vectoral Co-A coupling) (FACOAL80t2pp)
   H+ [periplasm] + ATP [cytoplasm] + Octanoate (n-C8:0) [periplasm] + Coenzyme A [cytoplasm] => H+ [cytoplasm] + Octanoyl-CoA (n-C8:0CoA) [cytoplasm] + Diphosphate [cytoplasm] + AMP [cytoplasm]
   Genes: G_ADP17823__46__1 [ADP17823.1]
   Rhea 51824, 51825; MetaNetX MNXR99206

75. Fatty-acid-CoA ligase (hexanoate transport via vectoral Co-A coupling) (FACOAL60t2pp)
   H+ [periplasm] + ATP [cytoplasm] + Hexanoate (n-C6:0) [periplasm] + Coenzyme A [cytoplasm] => H+ [cytoplasm] + Diphosphate [cytoplasm] + Hexanoyl-CoA (n-C6:0CoA) [cytoplasm] + AMP [cytoplasm]
   Genes: G_ADP17823__46__1 [ADP17823.1]
   MetaNetX MNXR99204

76. Fatty-acid-CoA ligase (decanoate transport via vectoral Co-A coupling) (FACOAL100t2pp)
   H+ [periplasm] + ATP [cytoplasm] + Coenzyme A [cytoplasm] + Decanoate (n-C10:0) [periplasm] => H+ [cytoplasm] + Diphosphate [cytoplasm] + Decanoyl-CoA (n-C10:0CoA) [cytoplasm] + AMP [cytoplasm]
   Genes: G_ADP17823__46__1 [ADP17823.1]
   MetaNetX MNXR99142

77. Fatty-acid-CoA thioesterase (decanoate) (FACOAE100), EC 3.1.2.2
   H2O + Decanoyl-CoA (n-C10:0CoA) => Decanoate (n-C10:0) + H+ + Coenzyme A  (cytoplasm)
   Genes: G_ADP16719__46__1 [ADP16719.1]
   MetaNetX MNXR99127

78. Fatty-acid-CoA ligase (dodecanoate transport via vectoral Co-A coupling) (FACOAL120t2pp)
   H+ [periplasm] + ATP [cytoplasm] + Dodecanoate (n-C12:0) [periplasm] + Coenzyme A [cytoplasm] => H+ [cytoplasm] + Dodecanoyl-CoA (n-C12:0CoA) [cytoplasm] + Diphosphate [cytoplasm] + AMP [cytoplasm]
   Genes: G_ADP17823__46__1 [ADP17823.1]
   MetaNetX MNXR99144

79. Fatty-acid-CoA thioesterase (dodecanoate) (FACOAE120), EC 3.1.2.2
   Dodecanoyl-CoA (n-C12:0CoA) + H2O => H+ + Dodecanoate (n-C12:0) + Coenzyme A  (cytoplasm)
   MetaNetX MNXR99128

80. D-alanine-D-alanine ligase (reversible) (ALAALAr), EC 6.3.2.4
   ATP + 2 D-Alanine <=> H+ + ADP + Phosphate + D-Alanyl-D-alanine  (cytoplasm)
   Genes: G_ADP14141__46__1 [ADP14141.1]
   Rhea 11226, 11224; KEGG R01150; MetaNetX MNXR95678

81. Fatty-acid-CoA ligase (octadecenoate transport via vectoral Co-A coupling) (FACOAL181t2pp)
   Octadecenoate (n-C18:1) [periplasm] + H+ [periplasm] + ATP [cytoplasm] + Coenzyme A [cytoplasm] => H+ [cytoplasm] + Octadecenoyl-CoA (n-C18:1CoA) [cytoplasm] + Diphosphate [cytoplasm] + AMP [cytoplasm]
   Genes: G_ADP17823__46__1 [ADP17823.1]
   MetaNetX MNXR99173

82. Fatty-acid-CoA ligase (tetradecenoate transport via vectoral Co-A coupling) (FACOAL141t2pp)
   H+ [periplasm] + ATP [cytoplasm] + Tetradecenoate (n-C14:1) [periplasm] + Coenzyme A [cytoplasm] => H+ [cytoplasm] + Tetradecenoyl-CoA (n-C14:1CoA) [cytoplasm] + Diphosphate [cytoplasm] + AMP [cytoplasm]
   Genes: G_ADP17823__46__1 [ADP17823.1]
   MetaNetX MNXR99149

83. Fatty-acid-CoA ligase (hexadecenoate transport via vectoral Co-A coupling) (FACOAL161t2pp)
   H+ [periplasm] + ATP [cytoplasm] + Coenzyme A [cytoplasm] + Hexadecenoate (n-C16:1) [periplasm] => H+ [cytoplasm] + Hexadecenoyl-CoA (n-C16:1CoA) [cytoplasm] + Diphosphate [cytoplasm] + AMP [cytoplasm]
   Genes: G_ADP17823__46__1 [ADP17823.1]
   MetaNetX MNXR99158

84. Fatty-acid-CoA thioesterase (hexadecenoate) (FACOAE161)
   Hexadecenoyl-CoA (n-C16:1CoA) + H2O => H+ + Hexadecenoate (n-C16:1) + Coenzyme A  (cytoplasm)
   Genes: G_ADP13676__46__1 [ADP13676.1]
   MetaNetX MNXR99132

85. 3-oxoacyl-[acyl-carrier-protein] synthase (n-C12:1) (3OAS121), EC 2.3.1.41
   H+ + Malonyl-[acyl-carrier protein] + Cis-dec-3-enoyl-[acyl-carrier protein] (n-C10:1) => 3-oxo-cis-dodec-5-enoyl-[acyl-carrier protein] + CO2 + Acyl carrier protein  (cytoplasm)
   Genes: G_ADP15666__46__1 [ADP15666.1] or G_ADP19619__46__1 [ADP19619.1]
   MetaNetX MNXR94956

86. 3-oxoacyl-[acyl-carrier-protein] reductase (n-C12:1) (3OAR121), EC 1.1.1.100
   3-oxo-cis-dodec-5-enoyl-[acyl-carrier protein] + H+ + Nicotinamide adenine dinucleotide phosphate - reduced => Nicotinamide adenine dinucleotide phosphate + (R)-3-hydroxy-cis-dodec-5-enoyl-[acyl-carrier protein]  (cytoplasm)
   Genes: G_ADP14885__46__1 [ADP14885.1] or G_ADP15667__46__1 [ADP15667.1]
   MetaNetX MNXR94943

87. 3-hydroxyacyl-[acyl-carrier-protein] dehydratase (n-C12:1) (3HAD121), EC 4.2.1.61
   (R)-3-hydroxy-cis-dodec-5-enoyl-[acyl-carrier protein] => Trans-3-cis-5-dodecenoyl-[acyl-carrier protein] + H2O  (cytoplasm)
   Genes: G_ADP16132__46__1 [ADP16132.1]
   MetaNetX MNXR94878

88. Enoyl-[acyl-carrier-protein] reductase (NADPH) (n-C12:1) (EAR121y), EC 1.3.1.10
   H+ + Trans-3-cis-5-dodecenoyl-[acyl-carrier protein] + Nicotinamide adenine dinucleotide phosphate - reduced => Nicotinamide adenine dinucleotide phosphate + Cis-dodec-5-enoyl-[acyl-carrier protein] (n-C12:1)  (cytoplasm)
   Genes: G_ADP18419__46__1 [ADP18419.1]
   MetaNetX MNXR97850

89. 3-oxoacyl-[acyl-carrier-protein] synthase (n-C14:1) (3OAS141), EC 2.3.1.41
   H+ + Cis-dodec-5-enoyl-[acyl-carrier protein] (n-C12:1) + Malonyl-[acyl-carrier protein] => CO2 + 3-oxo-cis-myristol-7-eoyl-[acyl-carrier protein] + Acyl carrier protein  (cytoplasm)
   Genes: G_ADP15666__46__1 [ADP15666.1] or G_ADP19619__46__1 [ADP19619.1]
   MetaNetX MNXR94958

90. 3-oxoacyl-[acyl-carrier-protein] reductase (n-C14:1) (3OAR141), EC 1.1.1.100
   H+ + Nicotinamide adenine dinucleotide phosphate - reduced + 3-oxo-cis-myristol-7-eoyl-[acyl-carrier protein] => Nicotinamide adenine dinucleotide phosphate + (R)-3-hydroxy-cis-myristol-7-eoyl-[acyl-carrier protein]  (cytoplasm)
   Genes: G_ADP14885__46__1 [ADP14885.1] or G_ADP15667__46__1 [ADP15667.1]
   MetaNetX MNXR94945

91. 3-hydroxyacyl-[acyl-carrier-protein] dehydratase (n-C14:1) (3HAD141), EC 4.2.1.61
   (R)-3-hydroxy-cis-myristol-7-eoyl-[acyl-carrier protein] => Trans-3-cis-7-myristoleoyl-[acyl-carrier protein] + H2O  (cytoplasm)
   Genes: G_ADP16132__46__1 [ADP16132.1]
   MetaNetX MNXR94880

92. Enoyl-[acyl-carrier-protein] reductase (NADPH) (n-C14:1) (EAR141y), EC 1.3.1.10
   H+ + Trans-3-cis-7-myristoleoyl-[acyl-carrier protein] + Nicotinamide adenine dinucleotide phosphate - reduced => Cis-tetradec-7-enoyl-[acyl-carrier protein] (n-C14:1) + Nicotinamide adenine dinucleotide phosphate  (cytoplasm)
   Genes: G_ADP18419__46__1 [ADP18419.1]
   MetaNetX MNXR97854

93. Enoyl-[acyl-carrier-protein] reductase (NADH) (n-C14:1) (EAR141x), EC 1.3.1.9
   H+ + Trans-3-cis-7-myristoleoyl-[acyl-carrier protein] + Nicotinamide adenine dinucleotide - reduced => Nicotinamide adenine dinucleotide + Cis-tetradec-7-enoyl-[acyl-carrier protein] (n-C14:1)  (cytoplasm)
   Genes: G_ADP14049__46__1 [ADP14049.1] or G_ADP16712__46__1 [ADP16712.1] or G_ADP18419__46__1 [ADP18419.1]
   MetaNetX MNXR97853

94. Enoyl-[acyl-carrier-protein] reductase (NADH) (n-C12:1) (EAR121x), EC 1.3.1.9
   H+ + Trans-3-cis-5-dodecenoyl-[acyl-carrier protein] + Nicotinamide adenine dinucleotide - reduced => Nicotinamide adenine dinucleotide + Cis-dodec-5-enoyl-[acyl-carrier protein] (n-C12:1)  (cytoplasm)
   Genes: G_ADP14049__46__1 [ADP14049.1] or G_ADP16712__46__1 [ADP16712.1] or G_ADP18419__46__1 [ADP18419.1]
   MetaNetX MNXR97849

95. 3-oxoacyl-[acyl-carrier-protein] reductase (n-C4:0) (3OAR40), EC 1.1.1.100
   H+ + Acetoacetyl-ACP + Nicotinamide adenine dinucleotide phosphate - reduced <=> Nicotinamide adenine dinucleotide phosphate + (3R)-3-Hydroxyacyl-[acyl-carrier protein]  (cytoplasm)
   Genes: G_ADP14885__46__1 [ADP14885.1] or G_ADP15667__46__1 [ADP15667.1]
   MetaNetX MNXR94950

96. 3-hydroxyacyl-[acyl-carrier-protein] dehydratase (n-C4:0) (3HAD40), EC 4.2.1.58
   (3R)-3-Hydroxyacyl-[acyl-carrier protein] => H2O + But-2-enoyl-[acyl-carrier protein]  (cytoplasm)
   Genes: G_ADP16132__46__1 [ADP16132.1]
   MetaNetX MNXR94885

97. Enoyl-[acyl-carrier-protein] reductase (NADPH) (n-C4:0) (EAR40y), EC 2.3.1.86
   H+ + Nicotinamide adenine dinucleotide phosphate - reduced + But-2-enoyl-[acyl-carrier protein] => Butyryl-ACP (n-C4:0ACP) + Nicotinamide adenine dinucleotide phosphate  (cytoplasm)
   Genes: G_ADP18419__46__1 [ADP18419.1]
   MetaNetX MNXR97864

98. 3-oxoacyl-[acyl-carrier-protein] synthase (n-C6:0) (3OAS60), EC 2.3.1.86
   H+ + Butyryl-ACP (n-C4:0ACP) + Malonyl-[acyl-carrier protein] => 3-Oxohexanoyl-[acyl-carrier protein] + CO2 + Acyl carrier protein  (cytoplasm)
   Genes: G_ADP14887__46__1 [ADP14887.1]
   MetaNetX MNXR94963

99. 3-oxoacyl-[acyl-carrier-protein] reductase (n-C6:0) (3OAR60), EC 2.3.1.86, 2.3.1.-, 2.3.1.85, 1.1.1.100
   3-Oxohexanoyl-[acyl-carrier protein] + H+ + Nicotinamide adenine dinucleotide phosphate - reduced <=> Nicotinamide adenine dinucleotide phosphate + (R)-3-Hydroxyhexanoyl-[acyl-carrier protein]  (cytoplasm)
   Genes: G_ADP14885__46__1 [ADP14885.1] or G_ADP15667__46__1 [ADP15667.1]
   KEGG R04953; MetaNetX MNXR94952

100. 3-hydroxyacyl-[acyl-carrier-protein] dehydratase (n-C6:0) (3HAD60), EC 2.3.1.85, 4.2.1.58, 2.3.1.86, 4.2.1.59, 2.3.1.-
   (R)-3-Hydroxyhexanoyl-[acyl-carrier protein] => Trans-Hex-2-enoyl-[acyl-carrier protein] + H2O  (cytoplasm)
   Genes: G_ADP16132__46__1 [ADP16132.1]
   KEGG R04954; MetaNetX MNXR94887

101. Enoyl-[acyl-carrier-protein] reductase (NADPH) (n-C6:0) (EAR60y), EC 2.3.1.86
   H+ + Trans-Hex-2-enoyl-[acyl-carrier protein] + Nicotinamide adenine dinucleotide phosphate - reduced => Hexanoyl-ACP (n-C6:0ACP) + Nicotinamide adenine dinucleotide phosphate  (cytoplasm)
   Genes: G_ADP18419__46__1 [ADP18419.1]
   MetaNetX MNXR97866

102. 3-oxoacyl-[acyl-carrier-protein] synthase (n-C8:0) (3OAS80), EC 2.3.1.86
   H+ + Hexanoyl-ACP (n-C6:0ACP) + Malonyl-[acyl-carrier protein] => CO2 + 3-Oxooctanoyl-[acyl-carrier protein] + Acyl carrier protein  (cytoplasm)
   Genes: G_ADP14887__46__1 [ADP14887.1]
   MetaNetX MNXR94964

103. 3-oxoacyl-[acyl-carrier-protein] reductase (n-C8:0) (3OAR80), EC 2.3.1.86, 2.3.1.-, 2.3.1.85, 1.1.1.100
   H+ + Nicotinamide adenine dinucleotide phosphate - reduced + 3-Oxooctanoyl-[acyl-carrier protein] <=> (R)-3-Hydroxyoctanoyl-[acyl-carrier protein] + Nicotinamide adenine dinucleotide phosphate  (cytoplasm)
   Genes: G_ADP14885__46__1 [ADP14885.1] or G_ADP15667__46__1 [ADP15667.1]
   KEGG R04536; MetaNetX MNXR94953

104. 3-hydroxyacyl-[acyl-carrier-protein] dehydratase (n-C8:0) (3HAD80), EC 2.3.1.85, 4.2.1.58, 2.3.1.86, 4.2.1.61, 4.2.1.59, 2.3.1.-
   (R)-3-Hydroxyoctanoyl-[acyl-carrier protein] => Trans-Oct-2-enoyl-[acyl-carrier protein] + H2O  (cytoplasm)
   Genes: G_ADP16132__46__1 [ADP16132.1]
   KEGG R04537; MetaNetX MNXR94888

105. Enoyl-[acyl-carrier-protein] reductase (NADPH) (n-C8:0) (EAR80y), EC 2.3.1.86
   H+ + Trans-Oct-2-enoyl-[acyl-carrier protein] + Nicotinamide adenine dinucleotide phosphate - reduced => Nicotinamide adenine dinucleotide phosphate + Octanoyl-ACP (n-C8:0ACP)  (cytoplasm)
   Genes: G_ADP18419__46__1 [ADP18419.1]
   MetaNetX MNXR97868

106. Enoyl-[acyl-carrier-protein] reductase (NADH) (n-C8:0) (EAR80x), EC 2.3.1.-
   H+ + Trans-Oct-2-enoyl-[acyl-carrier protein] + Nicotinamide adenine dinucleotide - reduced => Nicotinamide adenine dinucleotide + Octanoyl-ACP (n-C8:0ACP)  (cytoplasm)
   Genes: G_ADP18419__46__1 [ADP18419.1]
   MetaNetX MNXR97867

107. Enoyl-[acyl-carrier-protein] reductase (NADH) (n-C6:0) (EAR60x), EC 2.3.1.-
   H+ + Trans-Hex-2-enoyl-[acyl-carrier protein] + Nicotinamide adenine dinucleotide - reduced => Hexanoyl-ACP (n-C6:0ACP) + Nicotinamide adenine dinucleotide  (cytoplasm)
   Genes: G_ADP18419__46__1 [ADP18419.1]
   MetaNetX MNXR97865

108. Enoyl-[acyl-carrier-protein] reductase (NADH) (n-C4:0) (EAR40x), EC 2.3.1.-
   H+ + But-2-enoyl-[acyl-carrier protein] + Nicotinamide adenine dinucleotide - reduced => Nicotinamide adenine dinucleotide + Butyryl-ACP (n-C4:0ACP)  (cytoplasm)
   Genes: G_ADP18419__46__1 [ADP18419.1]
   MetaNetX MNXR97863

109. ?-D-xyloside xylohydrolase (XYHDL)
   Isoprimeverose + H2O => D-Glucose + D-Xylose  (cytoplasm)
   Genes: G_ADP14166__46__1 [ADP14166.1]